Pathway: Microbial metabolism in diverse environments - Streptomyces angustmyceticus (part 2 of 2)
KEGG pathway sanu01120
Organism: Streptomyces angustmyceticus (Prokaryotes > Bacteria > Actinomycetota > Streptomyces)
Projected from a reference pathway through KEGG orthologs, so not all of it need apply to this organism.

Further reactions:
  L-Glutamate <=> L-Glutamyl-tRNA(Glu). tRNA(Glu) + L-Glutamate + ATP <=> L-Glutamyl-tRNA(Glu) + Diphosphate + AMP (R05578, EC 6.1.1.17). Catalysed by glutamyl-tRNA synthetase: gltX (K7396_10560).
  L-Glutamyl-tRNA(Glu) <=> (S)-4-Amino-5-oxopentanoate. L-Glutamyl-tRNA(Glu) + NADPH + H+ <=> (S)-4-Amino-5-oxopentanoate + tRNA(Glu) + NADP+ (R04109, EC 1.2.1.70). Catalysed by glutamyl-tRNA reductase: K7396_19460.
  (S)-4-Amino-5-oxopentanoate <=> 5-Aminolevulinate. 5-Aminolevulinate <=> (S)-4-Amino-5-oxopentanoate (R02272, EC 5.4.3.8). Catalysed by glutamate-1-semialdehyde 2,1-aminomutase: hemL (K7396_19585).
  5-Aminolevulinate <=> Porphobilinogen. 2 5-Aminolevulinate <=> Porphobilinogen + 2 H2O (R00036, EC 4.2.1.24). Catalysed by porphobilinogen synthase: hemB (K7396_19485).
  Porphobilinogen <=> Hydroxymethylbilane. 4 Porphobilinogen + H2O <=> Hydroxymethylbilane + 4 Ammonia (R00084, EC 2.5.1.61). Catalysed by hydroxymethylbilane synthase: hemC (K7396_19465), hemC (K7396_34570).
  Hydroxymethylbilane <=> Uroporphyrinogen III. Hydroxymethylbilane <=> Uroporphyrinogen III + H2O (R03165, EC 4.2.1.75). Catalysed by uroporphyrinogen-III synthase: K7396_22550; uroporphyrinogen III methyltransferase / synthase: K7396_19470.
  Uroporphyrinogen III <=> Precorrin 2. 2 S-Adenosyl-L-methionine + Uroporphyrinogen III <=> 2 S-Adenosyl-L-homocysteine + Precorrin 2 (R03194, EC 2.1.1.107). Catalysed by uroporphyrin-III C-methyltransferase / precorrin-2 dehydrogenase / sirohydrochlorin ferrochelatase: cobA (K7396_29280); uroporphyrinogen III methyltransferase / synthase: K7396_19470.
  Precorrin 2 <=> Sirohydrochlorin. Precorrin 2 + NAD+ <=> Sirohydrochlorin + NADH + H+ (R03947, EC 1.3.1.76). Catalysed by uroporphyrin-III C-methyltransferase / precorrin-2 dehydrogenase / sirohydrochlorin ferrochelatase: cobA.
  3-Phospho-D-glycerate <=> 3-Phosphonooxypyruvate. 3-Phospho-D-glycerate + NAD+ <=> 3-Phosphonooxypyruvate + NADH + H+ (R01513, EC 1.1.1.95). Catalysed by D-3-phosphoglycerate dehydrogenase / 2-oxoglutarate reductase: serA (K7396_10725).
  D-Fructose 6-phosphate <=> D-Erythrose 4-phosphate. D-Fructose 6-phosphate + Orthophosphate <=> Acetyl phosphate + D-Erythrose 4-phosphate + H2O (R00761, EC 4.1.2.22). Catalysed by xylulose-5-phosphate/fructose-6-phosphate phosphoketolase: K7396_30710.
  D-Fructose 6-phosphate <=> D-Fructose 1,6-bisphosphate. Diphosphate + D-Fructose 6-phosphate <=> Orthophosphate + D-Fructose 1,6-bisphosphate (R00764, EC 2.7.1.90). Catalysed by ATP-dependent phosphofructokinase / diphosphate-dependent phosphofructokinase: K7396_02090, K7396_11240, K7396_26340.
  D-Ribose 5-phosphate <=> 5-Phospho-alpha-D-ribose 1-diphosphate. ATP + D-Ribose 5-phosphate <=> AMP + 5-Phospho-alpha-D-ribose 1-diphosphate (R01049, EC 2.7.6.1). Catalysed by ribose-phosphate pyrophosphokinase: prs (K7396_00320), K7396_21705.
  Hydrogen sulfide + O-Acetyl-L-serine <=> Acetate + L-Cysteine. O-Acetyl-L-serine + Hydrogen sulfide <=> L-Cysteine + Acetate (R00897, EC 2.5.1.47). Catalysed by cysteine synthase: K7396_30175.
  L-Serine <=> 5,10-Methylenetetrahydromethanopterin. L-Serine + 5,6,7,8-Tetrahydromethanopterin <=> 5,10-Methylenetetrahydromethanopterin + Glycine + H2O (R09099, EC 2.1.2.1). Catalysed by glycine hydroxymethyltransferase: K7396_11045, K7396_11555, K7396_13965.
  2-Phospho-D-glycerate <=> 3-Phospho-D-glycerate (R01518, EC 5.4.2.11). Catalysed by 2,3-bisphosphoglycerate-dependent phosphoglycerate mutase: K7396_15165.
  alpha-D-Glucose 6-phosphate <=> beta-D-Fructose 6-phosphate (R02740, EC 5.3.1.9). Catalysed by glucose-6-phosphate isomerase: pgi.
  Homogentisate <=> 4-Maleylacetoacetate. Homogentisate + Oxygen <=> 4-Maleylacetoacetate (R02519, EC 1.13.11.5). Catalysed by homogentisate 1,2-dioxygenase: hmgA (K7396_28320), K7396_33900.
  Maleylpyruvate <=> 3-Fumarylpyruvate (R03868, EC 5.2.1.4). Catalysed by maleylpyruvate isomerase: K7396_27150.
  4-Hydroxybenzoate <=> Phenol. 4-Hydroxybenzoate <=> Phenol + CO2 (R01238, EC 4.1.1.61). Catalysed by flavin prenyltransferase: K7396_19725, K7396_33260.
  4-Hydroxybenzoate <=> 3,4-Dihydroxybenzoate. 4-Hydroxybenzoate + Oxygen + NADPH + H+ <=> 3,4-Dihydroxybenzoate + NADP+ + H2O (R01298, EC 1.14.13.2). Catalysed by p-hydroxybenzoate 3-monooxygenase: K7396_00645, K7396_30440.
  Formaldehyde <=> Formate. Formaldehyde + NAD+ + H2O <=> Formate + NADH + H+ (R00604, EC 1.2.1.46). Catalysed by glutathione-independent formaldehyde dehydrogenase: K7396_00220.
  S-(Hydroxymethyl)glutathione <=> S-Formylglutathione. S-(Hydroxymethyl)glutathione + NAD+ <=> S-Formylglutathione + NADH + H+ (R06983, EC 1.1.1.284). Catalysed by S-(hydroxymethyl)glutathione dehydrogenase / alcohol dehydrogenase: K7396_25440, K7396_28345.
  D-Gluconic acid <=> 6-Phospho-D-gluconate. ATP + D-Gluconic acid <=> ADP + 6-Phospho-D-gluconate (R01737, EC 2.7.1.12). Catalysed by gluconokinase: K7396_13820.
  L-Aspartate 4-semialdehyde <=> (2S,4S)-4-Hydroxy-2,3,4,5-tetrahydrodipicolinate. L-Aspartate 4-semialdehyde + Pyruvate <=> (2S,4S)-4-Hydroxy-2,3,4,5-tetrahydrodipicolinate + H2O (R10147, EC 4.3.3.7). Catalysed by 4-hydroxy-tetrahydrodipicolinate synthase: dapA (K7396_09820), K7396_25645, dapA (K7396_27370), K7396_31425.
  L-2,4-Diaminobutanoate <=> 1,3-Diaminopropane. L-2,4-Diaminobutanoate <=> 1,3-Diaminopropane + CO2 (R07650, EC 4.1.1.86). Catalysed by L-2,4-diaminobutyrate decarboxylase: K7396_07650, K7396_26920, K7396_27870.
  Ectoine <=> 5-Hydroxyectoine. Ectoine + 2-Oxoglutarate + Oxygen <=> 5-Hydroxyectoine + Succinate + CO2 (R08050, EC 1.14.11.55). Catalysed by ectoine hydroxylase: thpD (K7396_27460).
  3-Hydroxypimeloyl-CoA <=> 3-Oxopimeloyl-CoA. 3-Hydroxypimeloyl-CoA + NAD+ <=> 3-Oxopimeloyl-CoA + NADH + H+ (R05305, EC 1.1.1.35). Catalysed by 3-hydroxyacyl-CoA dehydrogenase / enoyl-CoA hydratase / 3-hydroxybutyryl-CoA epimerase: K7396_06395, K7396_32840.
  3-Oxopimeloyl-CoA <=> Glutaryl-CoA. 3-Oxopimeloyl-CoA + CoA <=> Glutaryl-CoA + Acetyl-CoA (R05586, EC 2.3.1.16). Catalysed by acetyl-CoA acyltransferase: K7396_08580, K7396_25405.
  Dimethylamine <=> Methylamine. Dimethylamine + H2O + Electron-transferring flavoprotein <=> Methylamine + Formaldehyde + Reduced electron-transferring flavoprotein (R01588, EC 1.5.8.1). Catalysed by dimethylamine/trimethylamine dehydrogenase: K7396_16130.
  Trimethylamine <=> Dimethylamine. Trimethylamine + H2O + Electron-transferring flavoprotein <=> Dimethylamine + Formaldehyde + Reduced electron-transferring flavoprotein (R02511, EC 1.5.8.2). Catalysed by dimethylamine/trimethylamine dehydrogenase: K7396_16130.
  Xanthine <=> Urate. Xanthine + NAD+ + H2O <=> Urate + NADH + H+ (R02103, EC 1.17.1.4). Catalysed by xanthine dehydrogenase YagR molybdenum-binding subunit: K7396_00800, K7396_01345, K7396_04730; xanthine dehydrogenase YagS FAD-binding subunit: K7396_00795, K7396_01350, K7396_04735; xanthine dehydrogenase YagT iron-sulfur-binding subunit: K7396_00790, K7396_01355.
  Urate <=> 5-Hydroxyisourate. Urate + Oxygen + H2O <=> 5-Hydroxyisourate + Hydrogen peroxide (R02106, EC 1.7.3.3). Catalysed by urate oxidase: pucL (K7396_07820).
  5-Hydroxyisourate <=> 5-Hydroxy-2-oxo-4-ureido-2,5-dihydro-1H-imidazole-5-carboxylate. 5-Hydroxyisourate + H2O <=> 5-Hydroxy-2-oxo-4-ureido-2,5-dihydro-1H-imidazole-5-carboxylate (R06601, EC 3.5.2.17). Catalysed by 5-hydroxyisourate hydrolase: uraH (K7396_07825).
  5-Hydroxy-2-oxo-4-ureido-2,5-dihydro-1H-imidazole-5-carboxylate <=> (S)-Allantoin. 5-Hydroxy-2-oxo-4-ureido-2,5-dihydro-1H-imidazole-5-carboxylate <=> (S)-Allantoin + CO2 (R06604, EC 4.1.1.97). Catalysed by 2-oxo-4-hydroxy-4-carboxy-5-ureidoimidazoline decarboxylase: uraD (K7396_07830), K7396_13855.
  (S)-Allantoin <=> Allantoate. (S)-Allantoin + H2O <=> Allantoate (R02425, EC 3.5.2.5). Catalysed by allantoinase: allB (K7396_07760).
  Allantoate <=> (S)-Ureidoglycolate + Urea. Allantoate + H2O <=> (S)-Ureidoglycolate + Urea (R02422, EC 3.5.3.4). Catalysed by allantoicase: alc (K7396_23805).
  Urea <=> HCO3- + Ammonia. Urea + 2 H2O <=> HCO3- + 2 Ammonia (R13420, EC 3.5.1.5). Catalysed by urease subunit alpha: K7396_02180, K7396_10660; urease subunit beta: K7396_02185; urease subunit gamma: K7396_02190; urease subunit gamma/beta: ureA (K7396_10665).
  Ammonia <=> L-Glutamine. ATP + L-Glutamate + Ammonia <=> ADP + Orthophosphate + L-Glutamine (R00253, EC 6.3.1.2). Catalysed by glutamine synthetase: K7396_06040, glnA (K7396_25760), K7396_25925, glnA (K7396_25975), K7396_28900.
  1,3,7-Trimethyluric acid <=> 3,6,8-Trimethylallantoin. 1,3,7-Trimethyluric acid + Oxygen + 2 H2O <=> 3,6,8-Trimethylallantoin + CO2 + Hydrogen peroxide (R07981, EC 1.7.3.3). Catalysed by urate oxidase: pucL.
  Acrylic acid <=> Acrylamide. Acrylic acid + Ammonia <=> Acrylamide + H2O (R05551, EC 3.5.1.4). Catalysed by amidase: K7396_00725, K7396_00895, K7396_07120, K7396_28380.
  Acrylamide <=> Acrylonitrile. Acrylamide <=> Acrylonitrile + H2O (R05379, EC 4.2.1.84). Catalysed by nitrile hydratase subunit alpha: K7396_26725.
  O-Succinyl-L-homoserine + Hydrogen sulfide <=> L-Homocysteine + Succinate (R01288, EC 2.5.1.48). Catalysed by cystathionine gamma-synthase: K7396_13385, K7396_31995.
  Hydrogen sulfide <=> Polysulfide. n Hydrogen sulfide + n Quinone <=> Polysulfide + n Hydroquinone (R10152, EC 1.8.5.4). Catalysed by sulfide:quinone oxidoreductase: K7396_21175.
  Anthranilate <=> Anthraniloyl-CoA. ATP + Anthranilate + CoA <=> AMP + Diphosphate + Anthraniloyl-CoA (R00982, EC 6.2.1.32). Catalysed by 2-aminobenzoate-CoA ligase: K7396_08740.
  Anthraniloyl-CoA <=> 2-Amino-5-oxocyclohex-1-enecarbonyl-CoA. Anthraniloyl-CoA + Oxygen + 2 NADH + 2 H+ <=> 2-Amino-5-oxocyclohex-1-enecarbonyl-CoA + H2O + 2 NAD+ (R03998, EC 1.14.13.40). Catalysed by anthraniloyl-CoA monooxygenase: K7396_08775.
  Anthraniloyl-CoA <=> 2-Amino-5-oxocyclohex-1-enecarbonyl-CoA. Anthraniloyl-CoA + Oxygen + 2 NADPH + 2 H+ <=> 2-Amino-5-oxocyclohex-1-enecarbonyl-CoA + H2O + 2 NADP+ (R03999, EC 1.14.13.40). Catalysed by anthraniloyl-CoA monooxygenase: K7396_08775.
  Thiosulfate <=> Sulfite. Thiosulfate + Cyanide ion <=> Sulfite + Thiocyanate (R01931, EC 2.8.1.1). Catalysed by thiosulfate/3-mercaptopyruvate sulfurtransferase: K7396_09250, K7396_15305.
  D-Glucose 1-phosphate <=> UDP-glucose. UTP + D-Glucose 1-phosphate <=> Diphosphate + UDP-glucose (R00289, EC 2.7.7.9). Catalysed by UTP--glucose-1-phosphate uridylyltransferase: galU (K7396_21245).
  UDP-glucose <=> UDP-glucuronate. UDP-glucose + H2O + 2 NAD+ <=> UDP-glucuronate + 2 NADH + 2 H+ (R00286, EC 1.1.1.22). Catalysed by UDPglucose 6-dehydrogenase: K7396_22090.
  O-Phospho-L-serine <=> L-Serine. O-Phospho-L-serine + H2O <=> L-Serine + Orthophosphate (R00582, EC 3.1.3.3). Catalysed by phosphoserine phosphatase: K7396_00315, K7396_17515, serB (K7396_27745).
  (R)-Lactate <=> Pyruvate. (R)-Lactate + NAD+ <=> Pyruvate + NADH + H+ (R00704, EC 1.1.1.28). Catalysed by D-lactate dehydrogenase: K7396_26345.
  Ethanol <=> Acetaldehyde. Ethanol + NADP+ <=> Acetaldehyde + NADPH + H+ (R00746, EC 1.1.1.2). Catalysed by alcohol dehydrogenase (NADP+): K7396_16810.
  Ethanol <=> Acetaldehyde. Ethanol + NAD+ <=> Acetaldehyde + NADH + H+ (R00754, EC 1.1.1.1). Catalysed by S-(hydroxymethyl)glutathione dehydrogenase / alcohol dehydrogenase: K7396_25440, K7396_28345; alcohol dehydrogenase, propanol-preferring: K7396_05400, K7396_32370.
  D-Fructose 1-phosphate <=> Glycerone phosphate. D-Fructose 1-phosphate <=> Glycerone phosphate + D-Glyceraldehyde (R02568, EC 4.1.2.13). Catalysed by fructose-bisphosphate aldolase, class II: K7396_06450, fbaA.
  alpha-D-Glucose <=> beta-D-Glucose (R01602, EC 5.1.3.3). Catalysed by aldose 1-epimerase: K7396_18945, K7396_24915.
  beta-D-Glucose <=> beta-D-Glucose 6-phosphate. ATP + beta-D-Glucose <=> ADP + beta-D-Glucose 6-phosphate (R01600, EC 2.7.1.2). Catalysed by glucokinase: K7396_07675, K7396_14955, K7396_26305, K7396_30065.
  beta-D-Glucose <=> beta-D-Glucose 6-phosphate. Polyphosphate + beta-D-Glucose <=> Polyphosphate + beta-D-Glucose 6-phosphate (R02187, EC 2.7.1.63). Catalysed by polyphosphate glucokinase: K7396_12870.
  alpha-D-Glucose <=> alpha-D-Glucose 6-phosphate. ATP + alpha-D-Glucose <=> ADP + alpha-D-Glucose 6-phosphate (R01786, EC 2.7.1.2). Catalysed by glucokinase: K7396_07675, K7396_14955, K7396_26305, K7396_30065.
  alpha-D-Glucose <=> alpha-D-Glucose 6-phosphate. Polyphosphate + alpha-D-Glucose <=> Polyphosphate + alpha-D-Glucose 6-phosphate (R02189, EC 2.7.1.63). Catalysed by polyphosphate glucokinase: K7396_12870.
  Butanoyl-CoA <=> Crotonoyl-CoA. Butanoyl-CoA + NAD+ <=> Crotonoyl-CoA + NADH + H+ (R01171, EC 1.3.1.44). Catalysed by enoyl-[acyl-carrier protein] reductase / trans-2-enoyl-CoA reductase (NAD+): fabV (K7396_34640).
  Butanoyl-CoA <=> Crotonoyl-CoA. Butanoyl-CoA + NADP+ <=> Crotonoyl-CoA + NADPH + H+ (R09738, EC 1.3.1.86). Catalysed by crotonyl-CoA reductase: ccrA (K7396_06910).
  myo-Inositol <=> 2,4,6/3,5-Pentahydroxycyclohexanone. myo-Inositol + NAD+ <=> 2,4,6/3,5-Pentahydroxycyclohexanone + NADH + H+ (R01183, EC 1.1.1.18). Catalysed by myo-inositol 2-dehydrogenase / D-chiro-inositol 1-dehydrogenase: K7396_23460, K7396_23490.
  2,4,6/3,5-Pentahydroxycyclohexanone <=> 3D-3,5/4-Trihydroxycyclohexane-1,2-dione. 2,4,6/3,5-Pentahydroxycyclohexanone <=> 3D-3,5/4-Trihydroxycyclohexane-1,2-dione + H2O (R02782, EC 4.2.1.44). Catalysed by inosose dehydratase: K7396_23495.
  3D-3,5/4-Trihydroxycyclohexane-1,2-dione <=> 5-Deoxy-D-glucuronate. 3D-3,5/4-Trihydroxycyclohexane-1,2-dione + H2O <=> 5-Deoxy-D-glucuronate (R08603, EC 3.7.1.22). Catalysed by 3D-(3,5/4)-trihydroxycyclohexane-1,2-dione acylhydrolase (decyclizing): iolD (K7396_23515).
  5-Deoxy-D-glucuronate <=> 2-Deoxy-5-keto-D-gluconic acid (R08503, EC 5.3.1.30). Catalysed by 5-deoxy-glucuronate isomerase: iolB (K7396_23510).
  2-Deoxy-5-keto-D-gluconic acid <=> 2-Deoxy-5-keto-D-gluconic acid 6-phosphate. 2-Deoxy-5-keto-D-gluconic acid + ATP <=> 2-Deoxy-5-keto-D-gluconic acid 6-phosphate + ADP (R05661, EC 2.7.1.92). Catalysed by 5-dehydro-2-deoxygluconokinase: iolC (K7396_23500).
  Benzoyl phosphate <=> Benzoate. Benzoyl phosphate + H2O <=> Benzoate + Orthophosphate (R01421, EC 3.6.1.7). Catalysed by acylphosphatase: K7396_04670, K7396_10390.
  Cholesterol <=> Cholest-4-en-3-one. Cholesterol + Oxygen <=> Cholest-4-en-3-one + Hydrogen peroxide (R01459, EC 1.1.3.6). Catalysed by cholesterol oxidase: K7396_14390.
  Cholest-4-en-3-one <=> Delta4-Dafachronic acid. Cholest-4-en-3-one + 6 Reduced ferredoxin + 6 H+ + 3 Oxygen <=> Delta4-Dafachronic acid + 6 Oxidized ferredoxin + 4 H2O (R11357, EC 1.14.15.29). Catalysed by cholest-4-en-3-one 26-monooxygenase: K7396_25290.
  Delta4-Dafachronic acid <=> (25S)-3-Oxocholest-4-en-26-oyl-CoA. ATP + Delta4-Dafachronic acid + CoA <=> AMP + Diphosphate + (25S)-3-Oxocholest-4-en-26-oyl-CoA (R10770, EC 6.2.1.42). Catalysed by 3-oxocholest-4-en-26-oate---CoA ligase: K7396_30885.
  (25S)-3-Oxocholest-4-en-26-oyl-CoA <=> 3-Oxocholest-4,24-dien-26-oyl-CoA. (25S)-3-Oxocholest-4-en-26-oyl-CoA + Acceptor <=> 3-Oxocholest-4,24-dien-26-oyl-CoA + Reduced acceptor (R13463, EC 1.3.99.-). Catalysed by 3-oxocholest-4-en-26-oyl-CoA dehydrogenase alpha subunit: K7396_17135, K7396_30800; 3-oxocholest-4-en-26-oyl-CoA dehydrogenase beta subunit: K7396_17125, K7396_17950.
  (25R)-3-Oxocholest-4-en-26-oate <=> (25R)-3-Oxocholest-4-en-26-oyl-CoA. (25R)-3-Oxocholest-4-en-26-oate + ATP + CoA <=> (25R)-3-Oxocholest-4-en-26-oyl-CoA + AMP + Diphosphate (R13461, EC 6.2.1.42). Catalysed by 3-oxocholest-4-en-26-oate---CoA ligase: K7396_30885.
  Pyridoxine <=> Pyridoxal. Pyridoxine + NADP+ <=> Pyridoxal + NADPH + H+ (R01708, EC 1.1.1.65). Catalysed by pyridoxine 4-dehydrogenase: K7396_34040.
  Pyridoxamine <=> Pyridoxal. Pyridoxamine + H2O + Oxygen <=> Pyridoxal + Ammonia + Hydrogen peroxide (R01710, EC 1.4.3.5). Catalysed by pyridoxamine 5'-phosphate oxidase: pdxH (K7396_14515), pdxH (K7396_16115), K7396_20650.
  Pyridoxine <=> Pyridoxal. Pyridoxine + Oxygen <=> Pyridoxal + Hydrogen peroxide (R01711, EC 1.4.3.5). Catalysed by pyridoxamine 5'-phosphate oxidase: pdxH, K7396_20650.
  L-Homoserine <=> O-Phospho-L-homoserine. ATP + L-Homoserine <=> ADP + O-Phospho-L-homoserine (R01771, EC 2.7.1.39). Catalysed by homoserine kinase: thrB (K7396_11595).
  O-Phospho-L-homoserine <=> L-Threonine. O-Phospho-L-homoserine + H2O <=> L-Threonine + Orthophosphate (R01466, EC 4.2.3.1). Catalysed by threonine synthase: K7396_03590, thrC (K7396_11600), thrC (K7396_14920).
  L-Threonine <=> Glycine. L-Threonine <=> Glycine + Acetaldehyde (R00751, EC 4.1.2.48). Catalysed by threonine aldolase: K7396_29995.
  L-Homoserine <=> L-Aspartate 4-semialdehyde. L-Homoserine + NAD+ <=> L-Aspartate 4-semialdehyde + NADH + H+ (R01773, EC 1.1.1.3). Catalysed by homoserine dehydrogenase: K7396_11605.
  L-Homoserine <=> L-Aspartate 4-semialdehyde. L-Homoserine + NADP+ <=> L-Aspartate 4-semialdehyde + NADPH + H+ (R01775, EC 1.1.1.3). Catalysed by homoserine dehydrogenase: K7396_11605.
  3-[(3aS,4S,7aS)-7a-Methyl-1,5-dioxo-octahydro-1H-inden-4-yl]propanoate <=> 3-[(3aS,4S,7aS)-7a-Methyl-1,5-dioxo-octahydro-1H-inden-4-yl]propanoyl-CoA. ATP + 3-[(3aS,4S,7aS)-7a-Methyl-1,5-dioxo-octahydro-1H-inden-4-yl]propanoate + CoA <=> AMP + Diphosphate + 3-[(3aS,4S,7aS)-7a-Methyl-1,5-dioxo-octahydro-1H-inden-4-yl]propanoyl-CoA (R10769, EC 6.2.1.41). Catalysed by HIP---CoA ligase: K7396_20725.
  N-Succinyl-LL-2,6-diaminoheptanedioate <=> LL-2,6-Diaminoheptanedioate. N-Succinyl-LL-2,6-diaminoheptanedioate + H2O <=> Succinate + LL-2,6-Diaminoheptanedioate (R02734, EC 3.5.1.18). Catalysed by succinyl-diaminopimelate desuccinylase: dapE (K7396_12590).
  LL-2,6-Diaminoheptanedioate <=> meso-2,6-Diaminoheptanedioate (R02735, EC 5.1.1.7). Catalysed by diaminopimelate epimerase: dapF (K7396_09515).
  meso-2,6-Diaminoheptanedioate <=> L-Lysine. meso-2,6-Diaminoheptanedioate <=> L-Lysine + CO2 (R00451, EC 4.1.1.20). Catalysed by diaminopimelate decarboxylase: lysA (K7396_11610), lysA (K7396_17315), K7396_21965, K7396_30735.
  L-Fuculose 1-phosphate <=> (S)-Lactaldehyde + Glycerone phosphate. L-Fuculose 1-phosphate <=> Glycerone phosphate + (S)-Lactaldehyde (R02262, EC 4.1.2.17). Catalysed by L-fuculose-phosphate aldolase: K7396_27555.
  D-Fructose <=> D-Fructose 1-phosphate. Protein N(pi)-phospho-L-histidine + D-Fructose <=> Protein histidine + D-Fructose 1-phosphate (R03232, EC 2.7.1.202). Catalysed by fructose PTS system EIIBC or EIIC component: K7396_21110.
  2-Carboxy-2,5-dihydro-5-oxofuran-2-acetate <=> 2-Oxo-2,3-dihydrofuran-5-acetate. 2-Carboxy-2,5-dihydro-5-oxofuran-2-acetate <=> 2-Oxo-2,3-dihydrofuran-5-acetate + CO2 (R03470, EC 4.1.1.44). Catalysed by 3-oxoadipate enol-lactonase / 4-carboxymuconolactone decarboxylase: pcaC.
  D-Allose 6-phosphate <=> D-Allulose 6-phosphate (R09030, EC 5.3.1.6). Catalysed by ribose 5-phosphate isomerase B: K7396_23870.
  D-Allulose 6-phosphate <=> D-Fructose 6-phosphate (R09031, EC 5.1.3.-). Catalysed by D-allulose-6-phosphate 3-epimerase: K7396_00325.
  3-Hydroxy-3-(4-methylpent-3-en-1-yl)glutaryl-CoA <=> 7-Methyl-3-oxo-6-octenoyl-CoA. 3-Hydroxy-3-(4-methylpent-3-en-1-yl)glutaryl-CoA <=> 7-Methyl-3-oxo-6-octenoyl-CoA + Acetate (R08090, EC 4.1.3.4). Catalysed by hydroxymethylglutaryl-CoA lyase: K7396_23285.
  7-Methyl-3-oxo-6-octenoyl-CoA <=> 5-Methylhex-4-enoyl-CoA + Acetyl-CoA. 7-Methyl-3-oxo-6-octenoyl-CoA + CoA <=> 5-Methylhex-4-enoyl-CoA + Acetyl-CoA (R08091, EC 2.3.1.16). Catalysed by acetyl-CoA acyltransferase: K7396_08580, K7396_25405.
  (2E)-5-Methylhexa-2,4-dienoyl-CoA <=> 3-Hydroxy-5-methylhex-4-enoyl-CoA. (2E)-5-Methylhexa-2,4-dienoyl-CoA + H2O <=> 3-Hydroxy-5-methylhex-4-enoyl-CoA (R08093, EC 4.2.1.17). Catalysed by enoyl-CoA hydratase: K7396_11135; 3-hydroxyacyl-CoA dehydrogenase / enoyl-CoA hydratase / 3-hydroxybutyryl-CoA epimerase: K7396_06395, K7396_32840.
  3-Hydroxy-5-methylhex-4-enoyl-CoA <=> 5-Methyl-3-oxo-4-hexenoyl-CoA. 3-Hydroxy-5-methylhex-4-enoyl-CoA + NAD+ <=> 5-Methyl-3-oxo-4-hexenoyl-CoA + NADH + H+ (R08094, EC 1.1.1.35). Catalysed by 3-hydroxyacyl-CoA dehydrogenase / enoyl-CoA hydratase / 3-hydroxybutyryl-CoA epimerase: K7396_06395, K7396_32840.
  5-Methyl-3-oxo-4-hexenoyl-CoA <=> 3-Methylcrotonyl-CoA. 5-Methyl-3-oxo-4-hexenoyl-CoA + CoA <=> 3-Methylcrotonyl-CoA + Acetyl-CoA (R08095, EC 2.3.1.16). Catalysed by acetyl-CoA acyltransferase: K7396_08580, K7396_25405.
  O-Phospho-L-serine <=> 3-Phosphonooxypyruvate. O-Phospho-L-serine + 2-Oxoglutarate <=> 3-Phosphonooxypyruvate + L-Glutamate (R04173, EC 2.6.1.52). Catalysed by phosphoserine aminotransferase: serC (K7396_14665).
  2,3,4,5-Tetrahydrodipicolinate <=> (2S,4S)-4-Hydroxy-2,3,4,5-tetrahydrodipicolinate. 2,3,4,5-Tetrahydrodipicolinate + NAD+ + H2O <=> (2S,4S)-4-Hydroxy-2,3,4,5-tetrahydrodipicolinate + NADH + H+ (R04198, EC 1.17.1.8). Catalysed by 4-hydroxy-tetrahydrodipicolinate reductase: dapB (K7396_09845).
  2,3,4,5-Tetrahydrodipicolinate <=> (2S,4S)-4-Hydroxy-2,3,4,5-tetrahydrodipicolinate. 2,3,4,5-Tetrahydrodipicolinate + NADP+ + H2O <=> (2S,4S)-4-Hydroxy-2,3,4,5-tetrahydrodipicolinate + NADPH + H+ (R04199, EC 1.17.1.8). Catalysed by 4-hydroxy-tetrahydrodipicolinate reductase: dapB.
  Protoanemonin <=> cis-Acetylacrylate. Protoanemonin + H2O <=> cis-Acetylacrylate (R05510, EC 3.1.1.45). Catalysed by carboxymethylenebutenolidase: K7396_32795, K7396_32940.
  2,3,4,5-Tetrahydrodipicolinate <=> N-Succinyl-2-L-amino-6-oxoheptanedioate. Succinyl-CoA + 2,3,4,5-Tetrahydrodipicolinate + H2O <=> CoA + N-Succinyl-2-L-amino-6-oxoheptanedioate (R04365, EC 2.3.1.117). Catalysed by 2,3,4,5-tetrahydropyridine-2,6-dicarboxylate N-succinyltransferase: dapD (K7396_27360).
  N-Succinyl-LL-2,6-diaminoheptanedioate <=> N-Succinyl-2-L-amino-6-oxoheptanedioate. N-Succinyl-LL-2,6-diaminoheptanedioate + 2-Oxoglutarate <=> N-Succinyl-2-L-amino-6-oxoheptanedioate + L-Glutamate (R04475, EC 2.6.1.17). Catalysed by acetylornithine/N-succinyldiaminopimelate aminotransferase: K7396_29165; N-succinyldiaminopimelate aminotransferase: K7396_18920.
  cis-4-Carboxymethylenebut-2-en-4-olide <=> 2-Maleylacetate. cis-4-Carboxymethylenebut-2-en-4-olide + H2O <=> 2-Maleylacetate (R03893, EC 3.1.1.45). Catalysed by carboxymethylenebutenolidase: K7396_32795, K7396_32940.
  Parathion <=> Paraoxon. Parathion + [Reduced NADPH---hemoprotein reductase] + Oxygen <=> Paraoxon + [Oxidized NADPH---hemoprotein reductase] + Sulfur + H2O (R05259, EC 1.14.14.1). Catalysed by cytochrome P450 / NADPH-cytochrome P450 reductase: K7396_05855.
  Chloroacetaldehyde <=> Chloroacetic acid. Chloroacetaldehyde + NAD+ + H2O <=> Chloroacetic acid + NADH + H+ (R05286, EC 1.2.1.3). Catalysed by aldehyde dehydrogenase (NAD+): K7396_13620, K7396_15955, K7396_25335, K7396_28340.
  Chloroacetic acid <=> Glycolate. Chloroacetic acid + H2O <=> Glycolate + Hydrochloric acid (R05287, EC 3.8.1.2). Catalysed by 2-haloacid dehalogenase: K7396_00340, K7396_17585.
  trans-3-Chloro-2-propene-1-ol <=> trans-3-Chloroallyl aldehyde. trans-3-Chloro-2-propene-1-ol + NAD+ <=> trans-3-Chloroallyl aldehyde + NADH + H+ (R05233, EC 1.1.1.1). Catalysed by S-(hydroxymethyl)glutathione dehydrogenase / alcohol dehydrogenase: K7396_25440, K7396_28345; alcohol dehydrogenase, propanol-preferring: K7396_05400, K7396_32370.
  trans-3-Chloroallyl aldehyde <=> trans-3-Chloroacrylic acid. trans-3-Chloroallyl aldehyde + H2O <=> trans-3-Chloroacrylic acid + 2 H+ (R05237, EC 1.2.1.3). Catalysed by aldehyde dehydrogenase (NAD+): K7396_13620, K7396_15955, K7396_25335, K7396_28340.
  cis-3-Chloro-2-propene-1-ol <=> cis-3-Chloroallyl aldehyde. cis-3-Chloro-2-propene-1-ol + NAD+ <=> cis-3-Chloroallyl aldehyde + NADH + H+ (R05234, EC 1.1.1.1). Catalysed by S-(hydroxymethyl)glutathione dehydrogenase / alcohol dehydrogenase: K7396_25440, K7396_28345; alcohol dehydrogenase, propanol-preferring: K7396_05400, K7396_32370.
  cis-3-Chloroallyl aldehyde <=> cis-3-Chloroacrylic acid. cis-3-Chloroallyl aldehyde + H2O <=> cis-3-Chloroacrylic acid + 2 H+ (R05238, EC 1.2.1.3). Catalysed by aldehyde dehydrogenase (NAD+): K7396_13620, K7396_15955, K7396_25335, K7396_28340.
  Benzoylacetyl-CoA <=> Benzoyl-CoA. Benzoylacetyl-CoA + CoA <=> Benzoyl-CoA + Acetyl-CoA (R05506, EC 2.3.1.16). Catalysed by acetyl-CoA acyltransferase: K7396_08580, K7396_25405.
  Phenylpropanoate <=> cis-3-(Carboxy-ethyl)-3,5-cyclo-hexadiene-1,2-diol. Phenylpropanoate + Oxygen + NADH + H+ <=> cis-3-(Carboxy-ethyl)-3,5-cyclo-hexadiene-1,2-diol + NAD+ (R06782, EC 1.14.12.19). Catalysed by 3-phenylpropionate/trans-cinnamate dioxygenase ferredoxin reductase component: K7396_04425, K7396_24725, K7396_26400; 3-phenylpropionate/trans-cinnamate dioxygenase ferredoxin component: K7396_27325, K7396_31045, K7396_32040.
  cis-2-Chloro-4-carboxymethylenebut-2-en-1,4-olide <=> 2-Chloromaleylacetate. cis-2-Chloro-4-carboxymethylenebut-2-en-1,4-olide + H2O <=> 2-Chloromaleylacetate (R05511, EC 3.1.1.45). Catalysed by carboxymethylenebutenolidase: K7396_32795, K7396_32940.
  trans-4-Carboxymethylenebut-2-en-4-olide <=> 2-Maleylacetate. trans-4-Carboxymethylenebut-2-en-4-olide + H2O <=> 2-Maleylacetate (R06838, EC 3.1.1.45). Catalysed by carboxymethylenebutenolidase: K7396_32795, K7396_32940.
  2,5-Dichloro-carboxymethylenebut-2-en-4-olide <=> 2,5-Dichloro-4-oxohex-2-enedioate. 2,5-Dichloro-carboxymethylenebut-2-en-4-olide + H2O <=> 2,5-Dichloro-4-oxohex-2-enedioate (R06835, EC 3.1.1.45). Catalysed by carboxymethylenebutenolidase: K7396_32795, K7396_32940.
  1-Hydroxymethylnaphthalene <=> 1-Naphthaldehyde. 1-Hydroxymethylnaphthalene + NAD+ <=> 1-Naphthaldehyde + NADH + H+ (R06917, EC 1.1.1.1). Catalysed by S-(hydroxymethyl)glutathione dehydrogenase / alcohol dehydrogenase: K7396_25440, K7396_28345; alcohol dehydrogenase, propanol-preferring: K7396_05400, K7396_32370.
  (2-Naphthyl)methanol <=> 2-Naphthaldehyde. (2-Naphthyl)methanol + NAD+ <=> 2-Naphthaldehyde + NADH + H+ (R06927, EC 1.1.1.1). Catalysed by S-(hydroxymethyl)glutathione dehydrogenase / alcohol dehydrogenase: K7396_25440, K7396_28345; alcohol dehydrogenase, propanol-preferring: K7396_05400, K7396_32370.
  Phenylacetonitrile <=> 2-Phenylacetamide. Phenylacetonitrile + H2O <=> 2-Phenylacetamide (R07854, EC 4.2.1.84). Catalysed by nitrile hydratase subunit alpha: K7396_26725.
  2-Phenylacetamide <=> Phenylacetic acid. 2-Phenylacetamide + H2O <=> Phenylacetic acid + Ammonia (R02540, EC 3.5.1.4). Catalysed by amidase: K7396_00725, K7396_00895, K7396_07120, K7396_28380.
  Bromoxynil <=> 3,5-Dibromo-4-hydroxybenzamide. Bromoxynil + H2O <=> 3,5-Dibromo-4-hydroxybenzamide (R07780, EC 4.2.1.84). Catalysed by nitrile hydratase subunit alpha: K7396_26725.
  Benzonitrile <=> Benzamide. Benzonitrile + H2O <=> Benzamide (R05596, EC 4.2.1.84). Catalysed by nitrile hydratase subunit alpha: K7396_26725.
  Benzamide <=> Benzoate. Benzamide + H2O <=> Benzoate + Ammonia (R05590, EC 3.5.1.4). Catalysed by amidase: K7396_00725, K7396_00895, K7396_07120, K7396_28380.
  Trinitrotoluene <=> 4-Hydroxylamino-2,6-dinitrotoluene. Trinitrotoluene + 2 NADPH + 2 H+ <=> 4-Hydroxylamino-2,6-dinitrotoluene + 2 NADP+ + H2O (R08014, EC 1.-.-.-). Catalysed by N-ethylmaleimide reductase: K7396_03720, K7396_18615, K7396_18630, K7396_27455.
  2,4-Diamino-6-nitrotoluene <=> 2,4-Diamino-6-hydroxylaminotoluene (R08034, EC 1.12.99.6). Catalysed by hydrogenase large subunit: K7396_01990; hydrogenase small subunit: K7396_01995.
  Trinitrotoluene <=> 4-Hydroxylamino-2,6-dinitrotoluene. Trinitrotoluene + 2 NADH + 2 H+ <=> 4-Hydroxylamino-2,6-dinitrotoluene + 2 NAD+ + H2O (R08017, EC 1.-.-.-). Catalysed by N-ethylmaleimide reductase: K7396_03720, K7396_18615, K7396_18630, K7396_27455.
  Trinitrotoluene <=> 2-Hydroxylamino-4,6-dinitrotoluene. Trinitrotoluene + 2 NADH + 2 H+ <=> 2-Hydroxylamino-4,6-dinitrotoluene + 2 NAD+ + H2O (R08042, EC 1.-.-.-). Catalysed by N-ethylmaleimide reductase: K7396_03720, K7396_18615, K7396_18630, K7396_27455.
  5-Fluoromuconolactone <=> 2-Maleylacetate. 5-Fluoromuconolactone + H2O <=> 2-Maleylacetate + Hydrofluoric acid (R08120, EC 3.1.1.45). Catalysed by carboxymethylenebutenolidase: K7396_32795, K7396_32940.
  4-Fluoromuconolactone <=> 2-Maleylacetate. 4-Fluoromuconolactone + H2O <=> 2-Maleylacetate + Hydrofluoric acid (R08121, EC 3.1.1.45). Catalysed by carboxymethylenebutenolidase: K7396_32795, K7396_32940.
  L-Fucose <=> L-Fucono-1,5-lactone. L-Fucose + NAD+ <=> L-Fucono-1,5-lactone + NADH + H+ (R08926, EC 1.1.1.122). Catalysed by D-threo-aldose 1-dehydrogenase: K7396_28655.
  L-Fucono-1,5-lactone <=> L-Fuconate. L-Fucono-1,5-lactone + H2O <=> L-Fuconate (R10689, EC 3.1.1.120). Catalysed by L-fucono-1,5-lactonase: K7396_28660.
  L-Fuconate <=> 2-Dehydro-3-deoxy-L-fuconate. L-Fuconate <=> 2-Dehydro-3-deoxy-L-fuconate + H2O (R03688, EC 4.2.1.68). Catalysed by L-fuconate dehydratase: K7396_28630.
  2,3,5-Trichlorodienelactone <=> 2,3,5-Trichloromaleylacetate. 2,3,5-Trichlorodienelactone + H2O <=> 2,3,5-Trichloromaleylacetate (R09136, EC 3.1.1.45). Catalysed by carboxymethylenebutenolidase: K7396_32795, K7396_32940.
  3-Chloro-2-methyldienelactone <=> 3-Chloro-2-methylmaleylacetate. 3-Chloro-2-methyldienelactone + H2O <=> 3-Chloro-2-methylmaleylacetate (R09220, EC 3.1.1.45). Catalysed by carboxymethylenebutenolidase: K7396_32795, K7396_32940.
  2-Chloro-5-methyl-cis-dienelactone <=> 2-Chloro-5-methylmaleylacetate. 2-Chloro-5-methyl-cis-dienelactone + H2O <=> 2-Chloro-5-methylmaleylacetate (R09222, EC 3.1.1.45). Catalysed by carboxymethylenebutenolidase: K7396_32795, K7396_32940.
  1D-chiro-Inositol <=> 1-Keto-D-chiro-inositol. 1D-chiro-Inositol + NAD+ <=> 1-Keto-D-chiro-inositol + NADH + H+ (R09951, EC 1.1.1.369). Catalysed by myo-inositol 2-dehydrogenase / D-chiro-inositol 1-dehydrogenase: K7396_23460, K7396_23490.
  Methanesulfonic acid <=> Sulfite. Methanesulfonic acid + Reduced FMN + Oxygen <=> FMN + Sulfite + H2O + Formaldehyde (R10206, EC 1.14.14.34, 1.14.14.5). Catalysed by alkanesulfonate monooxygenase: K7396_05100.
  3,24-Dioxocholest-4-en-26-oyl-CoA <=> 3-Oxochol-4-en-24-oyl-CoA. 3,24-Dioxocholest-4-en-26-oyl-CoA + CoA <=> 3-Oxochol-4-en-24-oyl-CoA + Propanoyl-CoA (R13467, EC 2.3.1.16). Catalysed by acetyl-CoA acyltransferase: K7396_08580, K7396_25405.
  3,22-Dioxochol-4-en-24-oyl-CoA <=> 3-Oxopregnene-20-carboxyl-CoA. 3,22-Dioxochol-4-en-24-oyl-CoA + CoA <=> 3-Oxopregnene-20-carboxyl-CoA + Acetyl-CoA (R13471, EC 2.3.1.16). Catalysed by acetyl-CoA acyltransferase: K7396_08580, K7396_25405.
  3-Oxo-4,17-pregnadiene-20-carboxyl-CoA <=> 17-Hydroxy-3-oxo-4-pregnene-20-carboxyl-CoA. 3-Oxo-4,17-pregnadiene-20-carboxyl-CoA + H2O <=> 17-Hydroxy-3-oxo-4-pregnene-20-carboxyl-CoA (R13473, EC 4.2.1.-). Catalysed by 3-oxo-4,17-pregnadiene-20-carboxyl-CoA hydratase alpha subunit: K7396_17130; 3-oxo-4,17-pregnadiene-20-carboxyl-CoA hydratase beta subunit: K7396_17120.
  17-Hydroxy-3-oxo-4-pregnene-20-carboxyl-CoA <=> Androstenedione. 17-Hydroxy-3-oxo-4-pregnene-20-carboxyl-CoA <=> Androstenedione + Propanoyl-CoA (R13474, EC 4.1.3.-). Catalysed by 17-hydroxy-3-oxo-4-pregnene-20-carboxyl-CoA lyase: K7396_17115.
  3-[(3aS,4S,5R,7aS)-5-Hydroxy-7a-methyl-1-oxooctahydro-1H-inden-4-yl]-3-oxopropanoyl-CoA <=> (3aS,4S,5R,7aS)-5-Hydroxy-7a-methyl-1-oxooctahydro-1H-indene-4-carboxyl-CoA + Acetyl-CoA. 3-[(3aS,4S,5R,7aS)-5-Hydroxy-7a-methyl-1-oxooctahydro-1H-inden-4-yl]-3-oxopropanoyl-CoA + CoA <=> (3aS,4S,5R,7aS)-5-Hydroxy-7a-methyl-1-oxooctahydro-1H-indene-4-carboxyl-CoA + Acetyl-CoA (R13479, EC 2.3.1.16). Catalysed by acetyl-CoA acyltransferase: K7396_08580, K7396_25405.
  9-Carboxy-6-methyl-3,7-dioxononanoyl-CoA <=> 7-Carboxy-4-methyl-5-oxoheptanoyl-CoA. 9-Carboxy-6-methyl-3,7-dioxononanoyl-CoA + CoA <=> 7-Carboxy-4-methyl-5-oxoheptanoyl-CoA + Acetyl-CoA (R13483, EC 2.3.1.16). Catalysed by acetyl-CoA acyltransferase: K7396_08580, K7396_25405.

Other genes on the map:
  K7396_04420: 2Fe-2S iron-sulfur cluster binding domain-containing protein [K04755]

Modules complete in this genome:
  Ectoine biosynthesis, aspartate => ectoine (M00033)
  Pentose phosphate pathway (Pentose phosphate cycle) (M00004)
  Pentose phosphate pathway, oxidative phase, glucose-6P => ribulose-5P (M00006)
  Pentose phosphate pathway, non-oxidative phase, fructose-6P => ribose-5P (M00007)
  Assimilatory sulfate reduction, sulfate => H2S (M00176)
  Phosphate acetyltransferase-acetate kinase pathway, acetyl-CoA => acetate (M00579)

Related pathways:
  Glycolysis / Gluconeogenesis; Citrate cycle (TCA cycle); Pentose phosphate pathway; Fructose and mannose metabolism; Ascorbate and aldarate metabolism; Purine metabolism; Glycine, serine and threonine metabolism; Lysine biosynthesis; Lysine degradation; Tyrosine metabolism; Phenylalanine metabolism; Chlorocyclohexane and chlorobenzene degradation; Benzoate degradation; Fluorobenzoate degradation; Phosphonate and phosphinate metabolism; Inositol phosphate metabolism; Pyruvate metabolism; Toluene degradation; Chloroalkane and chloroalkene degradation; Naphthalene degradation; Aminobenzoate degradation; Glyoxylate and dicarboxylate metabolism; Nitrotoluene degradation; Styrene degradation; Methane metabolism; Carbon fixation by Calvin cycle; Other carbon fixation pathways; Vitamin B6 metabolism; Nicotinate and nicotinamide metabolism; Pinene, camphor and geraniol degradation; Nitrogen metabolism; Sulfur metabolism; Caprolactam degradation; Steroid degradation
